results_no_weight_file (opencobra/cobratoolbox): mannitol biosynthesis
Organism: Escherichia coli str. K-12 substr. MG1655
3 reactions.
The model file names no subsystems; reactions are grouped by the subsystem or pathway that their identifiers have in BiGG, VMH, KEGG or MetaCyc, so a group may be only a fragment of its pathway.

reaction | equation | compartment | EC | gene rule | PMID
R01817: D-mannitol-1-phosphate:NADP+ 6-oxidoreductase | D-Mannitol 1-phosphate + Nicotinamide adenine dinucleotide phosphate <=> H+ + D-Mannose 6-phosphate + Nicotinamide adenine dinucleotide phosphate - reduced | cytosol | - | - | -
R01817_e: D-mannitol-1-phosphate:NADP+ 6-oxidoreductase | Nicotinamide adenine dinucleotide phosphate + D-Mannitol 1-phosphate <=> H+ + D-Mannose 6-phosphate + Nicotinamide adenine dinucleotide phosphate - reduced | extracellular space | - | - | -
R01817_p: D-mannitol-1-phosphate:NADP+ 6-oxidoreductase | Nicotinamide adenine dinucleotide phosphate + D-Mannitol 1-phosphate <=> H+ + D-Mannose 6-phosphate + Nicotinamide adenine dinucleotide phosphate - reduced | periplasm | - | - | -